Methane metabolism in Streptococcus suis (strain SC84)
Subsystem of Path2Models BMID000000140899, a genome-scale metabolic model of Streptococcus suis (strain SC84). It holds 23 reactions and 42 genes.
The model assigns no subsystems; reactions are grouped by the KEGG pathway of their KEGG reaction, so a group may be only a fragment of its pathway. Arrows are two-way because the pipeline did not curate directions.

- D-fructofuranose 1,6-bisphosphate(4-) <-> D-glyceraldehyde 3-phosphate + glycerone phosphate in the intracellular. D-fructose-1,6-bisphosphate D-glyceraldehyde-3-phosphate-lyase (glycerone-phosphate-forming) (EC 4.1.2.13), encoded by SSUSC84_0300 or MetaCyc_GJFC_339_MONOMER.
- H(+) + ADP + glycerone phosphate <-> ATP + glycerone in the intracellular. ATP:glycerone phosphotransferase (EC 2.7.1.29), encoded by SSUSC84_1769 or SSUSC84_1771 or SSUSC84_1772 or MetaCyc_GJFC_1755_MONOMER or MetaCyc_GJFC_1845_MONOMER or MetaCyc_GJFC_1846_MONOMER.
- H(+) + D-fructofuranose 1,6-bisphosphate(4-) + ADP <-> ATP + beta-D-fructofuranose 6-phosphate(2-) in the intracellular. ATP:D-fructose-6-phosphate 1-phosphotransferase (EC 2.7.1.11), encoded by SSUSC84_0478 or MetaCyc_GJFC_539_MONOMER.
- H2O + D-fructofuranose 1,6-bisphosphate(4-) <-> beta-D-fructofuranose 6-phosphate(2-) + phosphate in the intracellular. D-Fructose-1,6-bisphosphate 1-phosphohydrolase (EC 3.1.3.11), encoded by SSUSC84_0478.
- 2-oxoglutarate + O-phospho-L-serine <-> 3-phospho-hydroxypyruvate + L-glutamate in the intracellular. 3-Phosphoserine:2-oxoglutarate aminotransferase (EC 2.6.1.52), encoded by SSUSC84_0594 or MetaCyc_GJFC_656_MONOMER.
- H(+) + NADH(2-) + 3-phospho-hydroxypyruvate <-> 3-phospho-D-glycerate + NAD(+) in the intracellular. 3-Phospho-D-glycerate:NAD+ 2-oxidoreductase (EC 1.1.1.95), encoded by SSUSC84_0596 or MetaCyc_GJFC_658_MONOMER.
- 3-phospho-D-glycerate <-> 2-phospho-D-glycerate in the intracellular. 2-Phospho-D-glycerate 2,3-phosphomutase (EC 5.4.2.1, 5.4.2.4), encoded by SSUSC84_0266 or SSUSC84_0455 or SSUSC84_1480 or MetaCyc_GJFC_304_MONOMER or MetaCyc_GJFC_515_MONOMER or MetaCyc_GJFC_1920_MONOMER or MetaCyc_GJFC_1551_MONOMER.
- H2O + phosphoenolpyruvate <-> 2-phospho-D-glycerate in the intracellular. 2-phospho-D-glycerate hydro-lyase (phosphoenolpyruvate-forming) (EC 4.2.1.11), encoded by SSUSC84_1350 or MetaCyc_GJFC_1420_MONOMER.
- H(+) + 2-phospho-D-glycerate + ADP <-> D-glycerate + ATP in the intracellular. ATP:(R)-glycerate 2-phosphotransferase (EC 2.7.1.165, 2.7.1.31), encoded by MetaCyc_GJFC_1422_MONOMER.
- H(+) + NADH(2-) + oxaloacetate <-> NAD(+) + (S)-malate in the intracellular. (S)-malate:NAD+ oxidoreductase (EC 1.1.1.299, 1.1.1.37, 1.1.1.38), encoded by MetaCyc_GJFC_1035_MONOMER.
- CoA + ATP + (S)-malate <-> (S)-malyl-CoA + ADP + phosphate in the intracellular. (S)-Malate:CoA ligase (ADP-forming) (EC 6.2.1.9), no gene assigned.
- acetyl-CoA(4-) + glyoxylate <-> (S)-malyl-CoA in the intracellular. (3S)-3-carboxy-3-hydroxypropanoyl-CoA glyoxylate-lyase (acetyl-CoA-forming) (EC 4.1.3.24), no gene assigned.
- formate + NAD(+) <-> NADH(2-) + CO(2) in the intracellular. Formate:NAD+ oxidoreductase (EC 1.2.1.2), encoded by MetaCyc_GJFC_658_MONOMER.
- H(+) + oxaloacetate + phosphate <-> CO(2) + H2O + phosphoenolpyruvate in the intracellular. phosphate:oxaloacetate carboxy-lyase (adding phosphate;phosphoenolpyruvate-forming) (EC 4.1.1.31), encoded by SSUSC84_0463.
- H(+) + CO(2) + reduced ferredoxin + acetyl-CoA(4-) <-> CoA + oxidized ferredoxin + pyruvate in the intracellular. pyruvate:ferredoxin 2-oxidoreductase (CoA-acetylating) (EC 1.2.7.-, 1.2.7.1), encoded by SSUSC84_0182 or SSUSC84_0633 or SSUSC84_1659 or SSUSC84_1660 or SSUSC84_1661 or SSUSC84_1662.
- H2O + pyruvate + ATP <-> 2 H(+) + AMP + phosphoenolpyruvate + phosphate in the intracellular. ATP:pyruvate,water phosphotransferase (EC 2.7.9.2), encoded by SSUSC84_0479.
- H2O + O-phospho-L-serine <-> L-serine + phosphate in the intracellular. O-phospho-L-serine phosphohydrolase (EC 3.1.3.2, 3.1.3.26, 3.1.3.3, 3.1.3.8), encoded by SSUSC84_1355 or MetaCyc_GJFC_1425_MONOMER.
- (6R)-5,10-methylenetetrahydrofolate + H2O + glycine <-> L-serine + (6S)-5,6,7,8-tetrahydrofolate in the intracellular. 5,10-Methylenetetrahydrofolate:glycine hydroxymethyltransferase (EC 2.1.2.1), encoded by SSUSC84_0757 or MetaCyc_GJFC_752_MONOMER or MetaCyc_GJFC_825_MONOMER.
- H2O + glycine + 5,10-methylenetetrahydromethanopterin(3-) <-> L-serine + 5,6,7,8-tetrahydromethanopterin(3-) in the intracellular. 5,10-methylenetetrahydromethanopterin:glycine hydroxymethyltransferase (EC 2.1.2.-, 2.1.2.1), encoded by SSUSC84_0757.
- L-serine + glyoxylate <-> glycine + 3-hydroxypyruvate in the intracellular. L-Serine:glyoxylate aminotransferase (EC 2.6.1.45), encoded by SSUSC84_0757.
- CoA + acetyl phosphate(2-) <-> acetyl-CoA(4-) + phosphate in the intracellular. acetyl-CoA:phosphate acetyltransferase (EC 2.3.1.8), encoded by SSUSC84_0956 or MetaCyc_GJFC_1021_MONOMER.
- acetyl phosphate(2-) + ADP <-> acetate + ATP in the intracellular. ATP:acetate phosphotransferase (EC 2.7.2.1, 2.7.2.15), encoded by SSUSC84_0129 or MetaCyc_GJFC_166_MONOMER.
- formaldehyde + glutathione <-> S-(hydroxymethyl)glutathione(1-) in the intracellular. S-(hydroxymethyl)glutathione synthase (EC 4.4.1.22), no gene assigned.